Pathway: Protein export - Brevundimonas sp. LM2
KEGG pathway brl03060
Organism: Brevundimonas sp. LM2 (Prokaryotes > Bacteria > Alphaproteobacteria > Brevundimonas)
The steps and any description are KEGG's general ones. This genome's genes are matched to them by orthology.
Class: Genetic Information Processing > Folding, sorting and degradation

[Genes]
BZG35_06895: preprotein translocase subunit SecY [K03076]
BZG35_07640: preprotein translocase subunit SecE [K03073]
BZG35_10460: preprotein translocase subunit SecG [K03075]
BZG35_11845: protein-export membrane protein SecD [K03072]
BZG35_11840: protein-export membrane protein SecF [K03074]
BZG35_11850: preprotein translocase subunit YajC [K03210]
BZG35_17280: membrane protein insertase YidC [K03217]
BZG35_00125: preprotein translocase subunit SecA [K03070; EC 7.4.2.8]
BZG35_01405: protein-export chaperone SecB [K03071]
BZG35_02945: signal recognition particle protein [K03106; EC 3.6.5.4]
ffs (BZG35_02985): signal recognition particle sRNA small type [K01983]
BZG35_00705: signal recognition particle-docking protein FtsY [K03110]
BZG35_11540: Sec-independent protein translocase TatA [K03116]
BZG35_11535: twin arginine-targeting protein translocase TatB [K03117]
BZG35_11530: twin arginine-targeting protein translocase TatC [K03118]
BZG35_09975: signal peptidase I [K03100; EC 3.4.21.89]
BZG35_08715: signal peptidase II [K03101; EC 3.4.23.36]
